# Penicillin and cephalosporin biosynthesis - Burkholderia pseudomallei NAU35A-3
KEGG pathway bpsa00311
Organism: Burkholderia pseudomallei NAU35A-3 (Prokaryotes > Bacteria > Betaproteobacteria > Burkholderia)
The steps and any description are KEGG's general ones. This genome's genes are matched to them by orthology.
Class: Metabolism > Biosynthesis of other secondary metabolites

[Reactions]
  Isopenicillin N <=> Penicillin N (R04147, EC 5.1.1.17). Catalysed by isopenicillin-N epimerase: BBU_5206.
  Penicillin => 6-Aminopenicillanate. Penicillin + H2O <=> Carboxylate + 6-Aminopenicillanate (R02170, EC 3.5.1.11). Catalysed by penicillin G amidase: BBU_1421, BBU_405, BBU_5932.
  Penicillin => Penicilloic acid. Penicillin + H2O <=> Penicilloic acid (R06363, EC 3.5.2.6). Catalysed by beta-lactamase class A: blaCTX (BBU_5083).
